Transport, extracellular in Variovorax paradoxus EPS
Subsystem of EMBL GEMs Variovorax paradoxus EPS, a genome-scale metabolic model of Variovorax paradoxus EPS. It holds 28 reactions and 19 genes.
The model file names no subsystems; reactions are grouped by the subsystem or pathway that their identifiers have in BiGG, VMH, KEGG or MetaCyc, so a group may be only a fragment of its pathway.

1. Acetaldehyde reversible transport
   Acetaldehyde [extracellular space] <-> Acetaldehyde [cytosol]
   Genes: none (spontaneous)

2. N-acetylneuraminate proton symport
   N-Acetylneuraminate [extracellular space] + H+ [extracellular space] -> N-Acetylneuraminate [cytosol] + H+ [cytosol]
   Genes: WP_013540180.1

3. Aspartate transport via proton symport (2 H)
   L-Aspartate [extracellular space] + 2 H+ [extracellular space] -> L-Aspartate [cytosol] + 2 H+ [cytosol]
   Genes: WP_013542259.1

4. Benzoate transport (diffusion)
   Benzoate [extracellular space] <-> Benzoate [cytosol]
   Genes: none (spontaneous)

5. Lysine/Cadaverine antiporter
   1,5-Diaminopentane [cytosol] + H+ [extracellular space] + L-Lysine [extracellular space] -> H+ [cytosol] + L-Lysine [cytosol] + 1,5-Diaminopentane [extracellular space]

6. CO2 transporter via diffusion
   CO2 [extracellular space] <-> CO2 [cytosol]
   Genes: none (spontaneous)

7. D lactate transport via proton symport
   H+ [extracellular space] + D-Lactate [extracellular space] <-> H+ [cytosol] + D-Lactate [cytosol]
   Genes: WP_013539903.1

8. Deoxyribose transport via ABC system
   ATP [cytosol] + H2O [cytosol] + Deoxyribose [extracellular space] -> ADP [cytosol] + H+ [cytosol] + Phosphate [cytosol] + Deoxyribose [cytosol]

9. Fumarate transport via proton symport (2 H)
   Fumarate [extracellular space] + 2 H+ [extracellular space] -> Fumarate [cytosol] + 2 H+ [cytosol]
   Genes: WP_013542259.1

10. D-glucose transport in via proton symport
   D-Glucose [extracellular space] + H+ [extracellular space] -> D-Glucose [cytosol] + H+ [cytosol]
   Genes: WP_013540704.1

11. Glycolate transport via proton symport, reversible
   Glycolate [extracellular space] + H+ [extracellular space] <-> Glycolate [cytosol] + H+ [cytosol]
   Genes: WP_013539903.1

12. H2O transport via diffusion
   H2O [extracellular space] <-> H2O [cytosol]
   Genes: WP_013544022.1 (can also be spontaneous)

13. H2St
   Hydrogen sulfide [extracellular space] <-> Hydrogen sulfide [cytosol]
   Genes: none (spontaneous)

14. Potassium reversible transport  via proton symport
   H+ [extracellular space] + Potassium [extracellular space] -> H+ [cytosol] + Potassium [cytosol]
   Genes: WP_013539059.1

15. Lactose transport via proton symport
   H+ [extracellular space] + Lactose [extracellular space] <-> H+ [cytosol] + Lactose [cytosol]

16. L lactate reversible transport via proton symport
   H+ [extracellular space] + L-Lactate [extracellular space] <-> H+ [cytosol] + L-Lactate [cytosol]
   Genes: WP_013539903.1

17. Malate transport via proton symport (2 H)
   2 H+ [extracellular space] + L-Malate [extracellular space] -> 2 H+ [cytosol] + L-Malate [cytosol]
   Genes: WP_013542259.1

18. Sodium proton antiporter  HNA is 11
   Sodium [cytosol] + H+ [extracellular space] -> H+ [cytosol] + Sodium [extracellular space]
   Genes: WP_013540211.1 or WP_013540212.1 or WP_013540213.1 or WP_013540214.1 or WP_013540216.1

19. Ammonia reversible transport
   Ammonium [extracellular space] <-> Ammonium [cytosol]
   Genes: WP_013538691.1 (can also be spontaneous)

20. NMN permease
   NMN [extracellular space] -> NMN [cytosol]
   Genes: WP_013540606.1

21. O2 transport  diffusion
   O2 [extracellular space] <-> O2 [cytosol]
   Genes: none (spontaneous)

22. Phosphate reversible transport via symport
   H+ [extracellular space] + Phosphate [extracellular space] <-> H+ [cytosol] + Phosphate [cytosol]
   Genes: WP_013540075.1 or WP_041943017.1

23. Pantothenate sodium symporter
   Sodium [extracellular space] + (R)-Pantothenate [extracellular space] <-> Sodium [cytosol] + (R)-Pantothenate [cytosol]
   Genes: WP_013543164.1

24. L proline reversible transport via proton symport
   H+ [extracellular space] + L-Proline [extracellular space] <-> H+ [cytosol] + L-Proline [cytosol]
   Genes: WP_013543164.1 or WP_013543692.1

25. Putrescine transport in via proton symport, reversible
   H+ [extracellular space] + Putrescine [extracellular space] -> H+ [cytosol] + Putrescine [cytosol]

26. Spermidine transport out via proton antiport
   Spermidine [cytosol] + H+ [extracellular space] -> H+ [cytosol] + Spermidine [extracellular space]
   Genes: WP_013542892.1

27. Succinate transport via proton symport (2 H)
   2 H+ [extracellular space] + Succinate [extracellular space] -> 2 H+ [cytosol] + Succinate [cytosol]
   Genes: WP_013542259.1

28. Succinate transport via proton symport
   H+ [extracellular space] + Succinate [extracellular space] <-> H+ [cytosol] + Succinate [cytosol]
   Genes: WP_013539722.1

Genes: WP_013540180.1, WP_013542259.1, WP_013539903.1, WP_013540704.1, WP_013544022.1, WP_013539059.1, WP_013540211.1, WP_013540212.1, WP_013540213.1, WP_013540214.1, WP_013540216.1, WP_013538691.1, WP_013540606.1, WP_013540075.1, WP_041943017.1, WP_013543164.1, WP_013543692.1, WP_013542892.1, WP_013539722.1